A KEGG organism pathway
Organism: Marinobacter sp. MMG032 (Prokaryotes > Bacteria > other Gammaproteobacteria > Marinobacter)
Derived from the reference map by orthology, which does not show that the pathway is active here.
Only part of this genome's gene assignments is listed here.

Reaction sequence 1 (genes listed for only part of it)
1. L-Glutamate => 4-Aminobutanoate. L-Glutamate <=> 4-Aminobutanoate + CO2 (R00261, EC 4.1.1.15). Catalysed by glutamate decarboxylase: panP (ABNF92_12405).
2. 4-Aminobutanoate <=> Succinate semialdehyde. 4-Aminobutanoate + 2-Oxoglutarate <=> Succinate semialdehyde + L-Glutamate (R01648, EC 2.6.1.19). Catalysed by 4-aminobutyrate aminotransferase / (S)-3-amino-2-methylpropionate transaminase / 5-aminovalerate transaminase: gabT (ABNF92_10840).
3. Succinate semialdehyde => Succinate. Reaction R00713 or R00714.

Further reactions
  L-Glutamate <=> Ammonia + 2-Oxoglutarate. L-Glutamate + NAD+ + H2O <=> 2-Oxoglutarate + Ammonia + NADH + H+ (R00243, EC 1.4.1.2). Catalysed by glutamate dehydrogenase: ABNF92_15850.
  L-Glutamate <=> Ammonia + 2-Oxoglutarate. L-Glutamate + NADP+ + H2O <=> 2-Oxoglutarate + Ammonia + NADPH + H+ (R00248, EC 1.4.1.13, 1.4.1.4). Catalysed by glutamate dehydrogenase (NADP+): gdhA (ABNF92_09540); glutamate synthase (NADPH) large chain: gltB (ABNF92_06865).
  L-Glutamine + 2-Oxoglutarate => L-Glutamate. 2 L-Glutamate + NADP+ <=> L-Glutamine + 2-Oxoglutarate + NADPH + H+ (R00114, EC 1.4.1.13). Catalysed by glutamate synthase (NADPH) large chain: gltB.
  L-Glutamine => Ammonia + L-Glutamate. L-Glutamine + H2O <=> L-Glutamate + Ammonia (R00256, EC 6.3.5.5). Catalysed by carbamoyl-phosphate synthase large subunit: carB (ABNF92_13650); carbamoyl-phosphate synthase small subunit: carA (ABNF92_13645).
  L-Glutamine => Carbamoyl phosphate. 2 ATP + L-Glutamine + HCO3- + H2O <=> 2 ADP + Orthophosphate + L-Glutamate + Carbamoyl phosphate (R00575, EC 6.3.5.5). Catalysed by carbamoyl-phosphate synthase large subunit: carB; carbamoyl-phosphate synthase small subunit: carA.
  L-Glutamine => D-Glucosamine 6-phosphate. L-Glutamine + D-Fructose 6-phosphate <=> L-Glutamate + D-Glucosamine 6-phosphate (R00768, EC 2.6.1.16). Catalysed by glutamine---fructose-6-phosphate transaminase (isomerizing): glmS (ABNF92_11015).
  L-Glutamine => 5-Phosphoribosylamine. 5-Phosphoribosylamine + Diphosphate + L-Glutamate <=> L-Glutamine + 5-Phospho-alpha-D-ribose 1-diphosphate + H2O (R01072, EC 2.4.2.14). Catalysed by amidophosphoribosyltransferase: purF (ABNF92_00410).
  (S)-1-Pyrroline-5-carboxylate <=> L-Glutamate. (S)-1-Pyrroline-5-carboxylate + NAD+ + 2 H2O <=> L-Glutamate + NADH + H+ (R00707, EC 1.2.1.88). Catalysed by RHH-type transcriptional regulator, proline utilization regulon repressor / proline dehydrogenase / delta 1-pyrroline-5-carboxylate dehydrogenase: putA (ABNF92_15855).
  (S)-1-Pyrroline-5-carboxylate <=> L-Glutamate. (S)-1-Pyrroline-5-carboxylate + NADP+ + 2 H2O <=> L-Glutamate + NADPH + H+ (R00708, EC 1.2.1.88). Catalysed by RHH-type transcriptional regulator, proline utilization regulon repressor / proline dehydrogenase / delta 1-pyrroline-5-carboxylate dehydrogenase: putA.
  Pyruvate => L-Alanine. L-Alanine + NAD+ + H2O <=> Pyruvate + Ammonia + NADH + H+ (R00396, EC 1.4.1.1). Catalysed by alanine dehydrogenase: ald (ABNF92_12280).
  L-Aspartate <=> Oxaloacetate. L-Aspartate + 2-Oxoglutarate <=> Oxaloacetate + L-Glutamate (R00355, EC 2.6.1.1). Catalysed by aspartate aminotransferase: ABNF92_02520.
  L-Aspartate => Oxaloacetate. L-Aspartate + H2O + Oxygen <=> Oxaloacetate + Ammonia + Hydrogen peroxide (R00357, EC 1.4.3.16). Catalysed by L-aspartate oxidase: nadB (ABNF92_05705).
  L-Aspartate <=> L-Asparagine. ATP + L-Aspartate + L-Glutamine + H2O <=> AMP + Diphosphate + L-Asparagine + L-Glutamate (R00578, EC 6.3.5.4). Catalysed by asparagine synthase (glutamine-hydrolysing): asnB (ABNF92_19395).
  N6-(1,2-Dicarboxyethyl)-AMP => Fumarate. N6-(1,2-Dicarboxyethyl)-AMP <=> Fumarate + AMP (R01083, EC 4.3.2.2). Catalysed by adenylosuccinate lyase: purB (ABNF92_18855).
  N-(L-Arginino)succinate => Fumarate. N-(L-Arginino)succinate <=> Fumarate + L-Arginine (R01086, EC 4.3.2.1). Catalysed by argininosuccinate lyase: argH (ABNF92_08475).

This pathway is Alanine, aspartate and glutamate metabolism - Marinobacter sp. MMG032.
KEGG pathway mamm00250
Class: Metabolism > Amino acid metabolism
